868 (emmaatlls/git_repository_emma): Carbohydrate Metabolism
Organism: an organism or community that the file does not name
3 reactions and 2 genes.
The model file names no subsystems; reactions are grouped by the subsystem or pathway that their identifiers have in BiGG, VMH, KEGG or MetaCyc, so a group may be only a fragment of its pathway.

- N-Acetyl-D-mannosamine + ATP → N-Acetyl-D-mannosamine 6-phosphate + ADP + H+ in the cytosol. N-acetyl-D-mannosamine kinase, encoded by NCJNGA_00230.
- Alpha D-glucose ⇌ D-Glucose in the cytosol. Aldose 1-epimerase (EC 5.1.3.3), no gene assigned.
- 2 H+ + NADH + O2 + Salicylate → Catechol + CO2 + H2O + NAD+ in the cytosol. Salicylate NADH oxygen oxidoreductase 1-hydroxylating, encoded by NCJNGA_02115.